Pentose phosphate pathway in Streptococcus agalactiae GB00543
Subsystem of AGORA2 Streptococcus agalactiae GB00543, a genome-scale metabolic model of Streptococcus agalactiae GB00543, version 2.01. It holds 19 reactions and 34 genes.

1. 5-dehydro-D-gluconate reductase, EC 1.1.1.69
   5-Dehydro-D-gluconate + H+ + NADPH <=> D-gluconate + NADP+  (cytosol)
   Genes: WP_000139169.1
   MetaNetX MNXR7181

2. Deoxyribokinase, EC 2.7.1.15
   ATP + 2-deoxy-D-ribose => 2-deoxy-D-ribose 5-phosphate(2-) + ADP + H+  (cytosol)
   Genes: WP_000065863.1 or SAG0326_RS113670
   Rhea 30874; KEGG R02750; MetaNetX MNXR97781

3. 2-Deoxy-D-ribose-5-phosphate acetaldehyde-lyase, EC 4.1.2.4
   2-deoxy-D-ribose 5-phosphate(2-) <=> Acetaldehyde + Glyceraldehyde 3-phosphate  (cytosol)
   Genes: SAG0326_RS114950
   MetaNetX MNXR50871

4. 2-dehydro-3-deoxy-D-gluconate-6-phosphate, EC 4.1.2.14
   2-Dehydro-3-deoxy-D-gluconate 6-phosphate <=> Glyceraldehyde 3-phosphate + Pyruvate  (cytosol)
   Genes: 1154917.3.172_1.peg or 1154917.3.1878_1.peg
   MetaNetX MNXR55318

5. Transaldolase, EC 2.2.1.2
   Glyceraldehyde 3-phosphate + Sedoheptulose 7-phosphate <=> D-Erythrose 4-phosphate + D-Fructose 6-phosphate  (cytosol)
   Genes: 1154917.3.491_41.peg
   KEGG R01827; MetaNetX MNXR104715

6. Sedoheptulose 1,7-bisphosphate D-glyceraldehyde-3-phosphate-lyase, EC 4.1.2.13
   Sedoheptulose 1,7-bisphosphate <=> Dihydroxyacetone phosphate + D-Erythrose 4-phosphate  (cytosol)
   Genes: SAG0326_RS113635
   MetaNetX MNXR2186

7. Transketolase, EC 2.2.1.1
   D-Erythrose 4-phosphate + D-xylulose 5-phosphate(2-) <=> D-Fructose 6-phosphate + Glyceraldehyde 3-phosphate  (cytosol)
   Genes: 1154917.3.335_42.peg or 1154917.3.625_43.peg or 1154917.3.626_44.peg
   KEGG R01830; MetaNetX MNXR104869

8. Transketolase, EC 2.2.1.1
   alpha-D-Ribose 5-phosphate + D-xylulose 5-phosphate(2-) <=> Glyceraldehyde 3-phosphate + Sedoheptulose 7-phosphate  (cytosol)
   Genes: 1154917.3.335_42.peg or 1154917.3.625_43.peg or 1154917.3.626_44.peg
   MetaNetX MNXR104868

9. ATPSedoheptulose 7-phosphate 1-phosphotransferase, EC 2.7.1.11
   ATP + Sedoheptulose 7-phosphate => ADP + H+ + Sedoheptulose 1,7-bisphosphate  (cytosol)
   Genes: SAG0326_RS111295 or SAG0326_RS118965
   MetaNetX MNXR4174

10. 2-Deoxy-D-Ribose 1-Phosphate 1, 5-Phosphomutase Ec:5.4.2.7
   2-Deoxy-D-ribose 1-phosphate <=> 2-deoxy-D-ribose 5-phosphate(2-)  (cytosol)
   Genes: WP_000077183.1_A or WP_000077183.1_B or SAG0326_RS114955 or WP_000306035.1 or SAG0326_RS119135 or WP_000306034.1 or SAG0326_RS121280 or SAG0326_RS120415
   MetaNetX MNXR4396

11. ATP:Sedoheptulose 1-Phosphotransferase, EC 2.7.1.3
   Sedoheptulose + ATP <=> Sedoheptulose 1-phosphate + ADP + H+  (cytosol)
   Genes: SAG0326_RS111250
   KEGG R03819

12. Phosphopentomutase, EC 5.4.2.-, 5.4.2.2, 5.4.2.7
   alpha-D-Ribose 1-phosphate <=> alpha-D-Ribose 5-phosphate  (cytosol)
   Genes: WP_000306035.1 or SAG0326_RS119135 or SAG0326_RS120415 or WP_000306034.1 or SAG0326_RS121280 or SAG0326_RS114955 or WP_000077183.1_B or WP_000077183.1_A
   MetaNetX MNXR103115

13. Phosphoribosylpyrophosphate Synthetase, EC 2.7.6.1
   ATP + alpha-D-Ribose 5-phosphate <=> AMP + H+ + 5-Phospho-alpha-D-ribose 1-diphosphate  (cytosol)
   Genes: SAG0326_RS121040 or SAG0326_RS112775
   MetaNetX MNXR103215

14. Ribose-5-Phosphate Isomerase, EC 5.3.1.6
   alpha-D-Ribose 5-phosphate <=> D-ribulose 5-phosphate(2-)  (cytosol)
   Genes: 1154917.3.41_39.peg
   MetaNetX MNXR104084

15. Ribulose 5-Phosphate 3-Epimerase, EC 5.1.3.1
   D-ribulose 5-phosphate(2-) <=> D-xylulose 5-phosphate(2-)  (cytosol)
   Genes: (rpe or SAG0326_RS117510) or (WP_000139165.1 or SAG0326_RS114975)
   KEGG R01529; MetaNetX MNXR104083

16. D-Xylulose 5-phosphate D-glyceraldehyde-3-phosphate-lyase, EC 4.1.2.22
   phosphate + D-xylulose 5-phosphate(2-) => Acetyl phosphate + Glyceraldehyde 3-phosphate + H2O  (cytosol)
   Genes: SAG0326_RS119100 or WP_001288399.1
   MetaNetX MNXR79509

17. Ribokinase, EC 2.7.1.15
   ATP + D-ribose => ADP + H+ + alpha-D-Ribose 5-phosphate  (cytosol)
   Genes: WP_000065863.1 or SAG0326_RS113670
   MetaNetX MNXR103431

18. D-Ribulokinase, EC 2.7.1.47
   ATP + D-ribulose => ADP + H+ + D-ribulose 5-phosphate(2-)  (cytosol)
   Genes: SAG0326_RS111650 or WP_000280417.1

19. Xylulokinase, EC 2.7.1.17
   ATP + D-xylulose => ADP + H+ + D-xylulose 5-phosphate(2-)  (cytosol)
   Genes: SAG0326_RS119080
   KEGG R01639; MetaNetX MNXR105255